De Novo Triacylglycerol Biosynthesis TG(15:0/18:3(6Z,9Z,12Z)/20:4(8Z,11Z,14Z,17Z)) (SMP0017350, PW018225)

Organism: Homo sapiens
Category: Metabolite Pathway / Metabolic

Steps:
1. NADH + Dihydroxyacetone phosphate + Hydrogen Ion => NAD + Glycerol 3-phosphate; catalyst: Glycerol-3-phosphate dehydrogenase [NAD(+)], cytoplasmic (GPD1)
2. Pentadecanoyl-CoA + Glycerol 3-phosphate => Coenzyme A + LPA(15:0/0:0); catalyst: Glycerol-3-phosphate acyltransferase 1, mitochondrial (GPAM)
3. LPA(15:0/0:0) + gamma-Linolenoyl-CoA => Coenzyme A + PA(15:0/18:3(6Z,9Z,12Z)); catalyst: 1-acyl-sn-glycerol-3-phosphate acyltransferase alpha (AGPAT1)
4. PA(15:0/18:3(6Z,9Z,12Z)) + Water => DG(15:0/18:3(6Z,9Z,12Z)/0:0) + Phosphate; catalyst: Phosphatidate phosphatase LPIN1 (LPIN1)
5. DG(15:0/18:3(6Z,9Z,12Z)/0:0) + Eicosatetraenoyl-CoA => Coenzyme A + TG(15:0/18:3(6Z,9Z,12Z)/20:4(8Z,11Z,14Z,17Z)); catalyst: Diacylglycerol O-acyltransferase 1 (DGAT1)

Linked pathways:
Glycolysis via Dihydroxyacetone phosphate

Proteins:
Glycerol-3-phosphate acyltransferase 1, mitochondrial (GPAM, Q9HCL2); Glycerol-3-phosphate dehydrogenase [NAD(+)], cytoplasmic (GPD1, P21695); 1-acyl-sn-glycerol-3-phosphate acyltransferase alpha (AGPAT1, Q99943); Diacylglycerol O-acyltransferase 1 (DGAT1, O75907); Phosphatidate phosphatase LPIN1 (LPIN1, Q14693)

Metabolites:
Coenzyme A; DG(15:0/18:3(6Z,9Z,12Z)/0:0); Dihydroxyacetone phosphate; Eicosatetraenoyl-CoA; Glycerol 3-phosphate; Hydrogen Ion; LPA(15:0/0:0); NAD; NADH; PA(15:0/18:3(6Z,9Z,12Z)); Pentadecanoyl-CoA; Phosphate; TG(15:0/18:3(6Z,9Z,12Z)/20:4(8Z,11Z,14Z,17Z)); Water; gamma-Linolenoyl-CoA

Summary:
A triglyceride (TG, triacylglycerol, TAG, or triacylglyceride) is an ester derived from glycerol and three fatty acids. Triglycerides are the main constituents of body fat in humans and other animals, as well as vegetable fat. They are also present in the blood to enable the bidirectional transference of adipose fat and blood glucose from the liver, and are a major component of human skin oils. (Wikipedia) De novo biosynthesis of triglycerides is also known as the phosphatidic acid pathway, and it is mainly associated with the liver and adipose tissue. All membrane-localized enzymes are coloured dark green in the image. First, dihydroxyacetone phosphate (or glycerone phosphate) from glycolysis is used by the cytosolic enzyme glycerol-3-phosphate dehydrogenase [NAD(+)] to synthesize sn-glycerol 3-phosphate. Second, the mitochondrial outer membrane enzyme glycerol-3-phosphate acyltransferase esterifies an acyl-group to the sn-1 position of sn-glycerol 3-phosphate to form 1-acyl-sn-glycerol 3-phosphate (lysophosphatidic acid or LPA). The next three steps are localized to the endoplasmic reticulum membrane. The enzyme 1-acyl-sn-glycerol-3-phosphate acyltransferase converts LPA into phosphatidic acid (1,2-diacyl-sn-glycerol 3-phosphate) by esterifying an acyl-group to the sn-2 position of the glycerol backbone. Next, magnesium-dependent phosphatidate phosphatase catalyzes the conversion of phosphatidic acid into diacylglycerol. Last, the enzyme diacylglycerol O-acyltransferase synthesizes triacylglycerol from diacylglycerol and a fatty acyl-CoA.

References:
PMID 18238778, PMID 21873652, PMID 16214399, PMID 8944226, PMID 24549054, PMID 7772607, PMID 14702039, PMID 17974005